Pathway: Degradation of aromatic compounds - Methanomethylophilus alvi
KEGG pathway max01220
Organism: Methanomethylophilus alvi (Prokaryotes > Archaea > Thermoplasmatota > Methanomethylophilus)
Projected from a reference pathway through KEGG orthologs, so not all of it need apply to this organism.
Class: Pathway map

Microorganisms are known to be capable of degrading diverse chemical substances including man-made chemicals in the environment that are mostly aromatic compounds. This diagram illustrates combination patterns of reaction modules for biodegradation of aromatic compounds, consisting of three main types of ring dihydroxylation modules, followed by meta- or ortho-cleavage modules, together with an optional preprocessing module for converting methyl group to carboxyl group on the aromatic ring.

## Reactions
  Phenol => 4-Hydroxybenzoate. 4-Hydroxybenzoate <=> Phenol + CO2 (R01238, EC 4.1.1.61). Catalysed by flavin prenyltransferase: MMALV_09210.
